Purine metabolism in an organism or community that the file does not name
Subsystem of lane121s003953_shovill (franciscozorrilla/soil_auxo), a genome-scale metabolic model of an organism or community that the file does not name. It holds 4 reactions and 4 genes.
The model file names no subsystems; reactions are grouped by the subsystem or pathway that their identifiers have in BiGG, VMH, KEGG or MetaCyc, so a group may be only a fragment of its pathway.

1. Allantoin transport in via proton symport (ALLTNt2r)
   Allantoin [extracellular space] + H+ [extracellular space] -> Allantoin [cytosol] + H+ [cytosol]
   Genes: contig00017_17
   MetaNetX MNXR95770

2. Deoxyadenosine kinase (DADNK), EC 2.7.1.145, 2.7.1.74, 2.7.1.76
   ATP + Deoxyadenosine -> ADP + DAMP + H+  (cytosol)
   Genes: contig00032_12
   Rhea 23452, 23453; KEGG R02089; MetaNetX MNXR97079

3. Deoxyguanosine kinase (DGNSK), EC 2.7.1.113, 2.7.1.145, 2.7.1.74
   ATP + Deoxyguanosine -> ADP + DGMP + H+  (cytosol)
   Genes: contig00032_13
   Rhea 19201, 19202; KEGG R01967; MetaNetX MNXR97323

4. Nucleoside diphosphate kinase  ATPIDP (NDPK9), EC 2.7.4.6
   ATP + IDP <-> ADP + ITP  (cytosol)
   Genes: contig00017_76
   Rhea 30347, 30348; KEGG R00722; MetaNetX MNXR101941

Genes: contig00017_17, contig00032_12, contig00032_13, contig00017_76